L-selenocysteine biosynthesis I (bacteria) in an organism or community that the file does not name
Subsystem of 2_gapfilling_blastp (AuReMe/MeneVal), a genome-scale metabolic model of an organism or community that the file does not name. It holds 3 reactions and 3 genes.

1. Selenide,water dikinase (2.7.9.3-RXN)
   H2O + selenide + ATP -> selenophosphate + phosphate + AMP  (cytosol)
   Genes: c2167

2. L-seryl-tRNA(Sec) selenium transferase (2.9.1.1-RXN)
   selenophosphate + an L-seryl-[tRNAsec] -> phosphate + an L-selenocysteinyl-[tRNAsec]  (cytosol)
   Genes: c4412

3. Seryl-tRNA synthetase (RXN0-2161)
   L-serine + a tRNAsec + ATP -> an L-seryl-[tRNAsec] + diphosphate + AMP  (cytosol)
   Genes: c1030

Genes: c2167, c4412, c1030